Pyridoxin (Vitamin B6) Biosynthesis in Corynebacterium glutamicum ATCC 13032
Subsystem of Corynebacterium glutamicum ATCC 13032 SEED model (ModelSEED/ProjectNotebooks), a genome-scale metabolic model of Corynebacterium glutamicum ATCC 13032. It holds 5 reactions and 4 genes.

1. ATP:pyridoxal 5'-phosphotransferase (rxn00124), EC 2.7.1.35
   ATP + Pyridoxal <=> ADP + Pyridoxal phosphate  (cytosol)
   Genes: peg.800

2. D-erythrose 4-phosphate:NAD+ oxidoreductase (rxn01331), EC 1.2.1.72
   H2O + NAD + D-Erythrose4-phosphate <=> NADH + 2 H+ + 4-Phosphoerythronate  (cytosol)
   Genes: peg.2024

3. rxn05144
   L-Glutamine + Glyceraldehyde3-phosphate + D-Ribulose5-phosphate => 3 H2O + Phosphate + Pyridoxal phosphate + L-Glutamate + 2 H+  (cytosol)
   Genes: peg.681 and peg.682

4. ATP:pyridoxal 5'-phosphotransferase (rxn01807), EC 2.7.1.35
   ATP + PM <=> ADP + Pyridoxamine phosphate  (cytosol)
   Genes: peg.800

5. ATP:pyridoxal 5'-phosphotransferase (rxn01396), EC 2.7.1.35
   ATP + Pyridoxol <=> ADP + Pyridoxine phosphate  (cytosol)
   Genes: peg.800